One subsystem of AGORA 1.03 Fusobacterium nucleatum subsp. animalis 3_1_33, a genome-scale metabolic model of Fusobacterium nucleatum subsp. animalis 3_1_33: 7 reactions and 5 genes.

reaction | equation | compartment | EC | gene rule | PMID
acyl-carrier protein synthase | apoprotein + Coenzyme A → acyl carrier protein + proton + adenosine 3,5-bismonophosphate(4-) | cytosol | 2.7.8.7 | 469603.3.peg.1251 | -
Pantothenate Kinase | ATP + (R)-Pantothenate → D-4-Phosphopantothenate + ADP + proton | cytosol | 2.7.1.33 | 469603.3.peg.108 | -
Phosphopantothenate-Cysteine Ligase | D-4-Phosphopantothenate + ATP + L-cysteine → N-((R)-4-Phosphopantothenoyl)-L-cysteine + AMP + proton + Diphosphate | cytosol | 6.3.2, 6.3.2.5 | 469603.3.peg.154 | -
Phosphopantothenoylcysteine Decarboxylase | N-((R)-4-Phosphopantothenoyl)-L-cysteine + proton → carbon dioxide + Pantetheine 4-phosphate | cytosol | 4.1.1.36 | 469603.3.peg.154 | -
Phosphopantetheine Adenylyltransferase (Ec 2.7.7.3) | ATP + proton + Pantetheine 4-phosphate → Dephospho-CoA + Diphosphate | cytosol | - | 469603.3.peg.2001 | -
Dephospho Coenzyme A Kinase | ATP + Dephospho-CoA → ADP + Coenzyme A + proton | cytosol | 2.7.1.24 | 469603.3.peg.1111 | -
(R)-4-Phosphopantothenate:L-Cysteine Ligase Ec:6.3.2.5 | D-4-Phosphopantothenate + CTP + L-cysteine → N-((R)-4-Phosphopantothenoyl)-L-cysteine + CMP + proton + Diphosphate | cytosol | - | 469603.3.peg.154 | -

Subsystem: CoA synthesis